Cardiolipin Biosynthesis CL(14:1(11Z)/14:1(9Z)/16:1(9Z)/24:0) (SMP0008758, PW009616)

Organism: Saccharomyces cerevisiae
Category: Metabolite Pathway / Metabolic

Reactions
1. Hydrogen Ion + Glycerone phosphate + NADPH => NADP + Glycerol 3-phosphate
2. (2E)-Hexadecenoyl-CoA + Glycerol 3-phosphate => Coenzyme A + 1-palmitoylglycerol 3-phosphate; catalysed by Glycerol-3-phosphate O-acyltransferase (GPT2, SCT1)
3. Palmityl-CoA + 1-palmitoylglycerol 3-phosphate => Coenzyme A + PA(14:1(11Z)/14:1(9Z)); catalysed by oleoyl-CoA: lysophosphatidate acyltransferase (LOA1, ALE1, TGL4, SLC1, TGL5)
4. Transport: PA(14:1(11Z)/14:1(9Z)) [Mitochondrial Outer Membrane] => PA(14:1(11Z)/14:1(9Z)) [Inner Membrane]; transporter: Ups1/Mdm35p heterodimer (UPS1, MDM35)
5. Transport: PA(14:1(11Z)/14:1(9Z)) [Endoplasmic Reticulum] => PA(14:1(11Z)/14:1(9Z)) [Mitochondrial Outer Membrane]; transporter: ERMES COMPLEX (MMM1, MDM12, MDM10, MDM34)
6. PA(14:1(11Z)/14:1(9Z)) + Cytidine triphosphate + Hydrogen Ion => CDP-DG(14:1(11Z)/14:1(9Z)) + Pyrophosphate; catalysed by Phosphatidate cytidylyltransferase (CDS1, TAM41); EC 2.7.7.41
7. CDP-DG(14:1(11Z)/14:1(9Z)) + Glycerol 3-phosphate => Cytidine monophosphate + PGP(16:0/16:0) + Hydrogen Ion; catalysed by CDP-diacylglycerol--glycerol-3-phosphate 3-phosphatidyltransferase (PGS1); EC 2.7.8.5
8. Water + PGP(16:0/16:0) => PG(16:0/16:0) + Phosphate; catalysed by Phosphatidylglycerophosphatase GEP4, mitochondrial (GEP4); EC 3.1.3.27
9. PG(16:0/16:0) + CDP-DG(16:1(9Z)/24:0) => Cytidine monophosphate + CL(14:1(11Z)/14:1(9Z)/16:1(9Z)/24:0) + Hydrogen Ion; catalysed by Cardiolipin synthase (CMP-forming) (CRD1); EC 2.7.8.41
10. CL(14:1(11Z)/14:1(9Z)/16:1(9Z)/24:0) => CL(14:1(11Z)/14:1(9Z)/16:1(9Z)/24:0) (the change is not specified)
11. CL(14:1(11Z)/14:1(9Z)/16:1(9Z)/24:0) => 1-MLCL(0:0/16:0/16:0/16:0); catalysed by lipase Cldp1 (CENPK1137D_3078)
12. 1-MLCL(0:0/16:0/16:0/16:0) => 2-MLCL(16:0/16:0/16:0/0:0)
13. 2-MLCL(16:0/16:0/16:0/0:0) => 2-MLCL(16:0/16:0/16:0/0:0) (the change is not specified)
14. 2-MLCL(16:0/16:0/16:0/0:0) => CL(14:1(11Z)/14:1(9Z)/16:1(9Z)/24:0); catalysed by transacylase Taz1p (CENPK1137D_1833)

Proteins
Glycerol-3-phosphate O-acyltransferase 2 (GPT2, P36148); Glycerol-3-phosphate O-acyltransferase 1 (SCT1, P32784); acyl-CoA:lyso-phospholipid acyltransferase (ALE1, Q08548); Probable 1-acyl-sn-glycerol-3-phosphate acyltransferase (SLC1, P33333); Lipase 4 (TGL4, P36165); Lysophosphatidic acid:oleoyl-CoA acyltransferase 1 (LOA1, Q06508); Lipase 5 (TGL5, Q12043); CDP-diacylglycerol--glycerol-3-phosphate 3-phosphatidyltransferase (PGS1, P25578); Phosphatidate cytidylyltransferase, mitochondrial (TAM41, P53230); Phosphatidylglycerophosphatase GEP4, mitochondrial (GEP4, P38812); Protein UPS1, mitochondrial (UPS1, Q05776); Mitochondrial distribution and morphology protein 34 (MDM34, P53083); Phosphatidate cytidylyltransferase (CDS1, P38221); Mitochondrial distribution and morphology protein 35 (MDM35, O60200); Maintenance of mitochondrial morphology protein 1 (MMM1, P41800); Mitochondrial distribution and morphology protein 10 (MDM10, P18409); Mitochondrial distribution and morphology protein 12 (MDM12, Q92328); Cardiolipin synthase (CMP-forming) (CRD1, Q07560); lipase Cldp1 (CENPK1137D_3078, N1P9W4); transacylase Taz1p (CENPK1137D_1833, N1NWI7)

Metabolites
(2E)-Hexadecenoyl-CoA; 1-MLCL(0:0/16:0/16:0/16:0); 1-palmitoylglycerol 3-phosphate; 2-MLCL(16:0/16:0/16:0/0:0); CDP-DG(14:1(11Z)/14:1(9Z)); CDP-DG(16:1(9Z)/24:0); CL(14:1(11Z)/14:1(9Z)/16:1(9Z)/24:0); Coenzyme A; Cytidine monophosphate; Cytidine triphosphate; Glycerol 3-phosphate; Glycerone phosphate; Hydrogen Ion; NADP; NADPH; PA(14:1(11Z)/14:1(9Z)); PG(16:0/16:0); PGP(16:0/16:0); Palmityl-CoA; Phosphate; Pyrophosphate; Water

Description
The biosynthesis of cardiolipin (CL) begins in the endoplasmic reticulum. Glycerone phosphate interacts with an NADPH resulting in the release of NADP and glycerol 3-phosphate. Glycerol 3-phosphate reacts with glycerol-3-phosphate O-acyltransferase resulting in the release of 1-acyl-sn-glycerol 3-phosphate (lysophosphatidic acid or LysoPA). The resulting compound reacts with an acyl-CoA via lysophosphatidate acyltransferase, resulting in the release of a phosphatidic acid (PA or 1,2-diacyl-sn-glycerol 3-phosphate). Phosphatidic acid is transported to the mitochondrial outer membrane. Once in, it gets transported into the mitochondrial inner membrane. The phosphatidic acid reacts with cytidine triphosphate through a phosphatidate cytidyltransferase resulting in the release of a CDP-diacylglycerol (CDP-DG). The resulting compound reacts with a glycerol 3-phosphate through a CDP-diacylglycerol-glycerol-3-phosphate 3-phosphatidyltransferase resulting in the release of cytidine monophosphate and phosphatidylglycerophosphate (PGP). PGP reacts with phosphatidylglycerophosphatase GEP4 resulting in the release of phosphatidylglycerol (PG). PG reacts with a CDP-DG through a cardiolipin synthase resulting in the release of CL and cytidine monophosphate. Cardiolipin remodelling begins with the removal of an acyl chain to form 1-monolysocardiolipin (1-MLCL) via the lipase Cld1p. This is followed by the enzyme Taz1p transferring an acyl chain from a phospholipid (e.g. phosphatidylcholine) to reform cardiolipin.

References
PMID 8196651, PMID 7961476, PMID 15210723, PMID 7476212, PMID 8789261, PMID 9169874, PMID 11544256, PMID 8196765, PMID 24374639, PMID 7608137, PMID 1332308, PMID 8972579, PMID 8203164